Subdoligranulum_variabile_DSM_15176_fna_assembly_RAST_fbamodel_SEED_model (hzauzqy/Exogenous-Nutrients): Amino sugar and nucleotide sugar metabolism
Organism: Subdoligranulum variabile DSM 15176
12 reactions and 12 genes.
The model file names no subsystems; reactions are grouped by the subsystem or pathway that their identifiers have in BiGG, VMH, KEGG or MetaCyc, so a group may be only a fragment of its pathway.

1. N-Acetyl-D-glucosamine-6-phosphate amidohydrolase (rxn01484_c0), EC 3.5.1.25
   H2O + N-Acetyl-D-glucosamine 6-phosphate ⇌ Acetate + D-Glucosamine phosphate  (cytosol_0)
   Genes: COBRAProtein346 [Subdoligranulum_variabile_DSM_15176.fna_assembly.RAST.CDS.3082] or COBRAProtein345 [Subdoligranulum_variabile_DSM_15176.fna_assembly.RAST.CDS.2625]

2. D glucosamine 6 phosphate aminohydrolase ketol isomerizing (rxn00552_c0), EC 3.5.99.6
   H2O + D-Glucosamine phosphate → D-fructose-6-phosphate + NH3  (cytosol_0)
   Genes: COBRAProtein500 [Subdoligranulum_variabile_DSM_15176.fna_assembly.RAST.CDS.2624] or COBRAProtein501 [Subdoligranulum_variabile_DSM_15176.fna_assembly.RAST.CDS.3081]

3. D-Glucosamine 1-phosphate 1,6-phosphomutase (rxn01485_c0), EC 5.4.2.10
   D-Glucosamine1-phosphate ⇌ D-Glucosamine phosphate  (cytosol_0)
   Genes: COBRAProtein636 [Subdoligranulum_variabile_DSM_15176.fna_assembly.RAST.CDS.2954]

4. UDP-N-acetylmuramate:NADP+ oxidoreductase (rxn02285_c0), EC 1.1.1.158, 1.3.1.98
   NADP + UDP-MurNAc ⇌ H+ + NADPH + UDP-N-acetylglucosamine enolpyruvate  (cytosol_0)
   Genes: COBRAProtein552 [Subdoligranulum_variabile_DSM_15176.fna_assembly.RAST.CDS.1835]

5. Acetyl-CoA:D-glucosamine-1-phosphate N-acetyltransferase (rxn03638_c0), EC 2.3.1.157
   Acetyl-CoA + D-Glucosamine1-phosphate → H+ + CoA + N-Acetyl-D-glucosamine1-phosphate  (cytosol_0)
   Genes: COBRAProtein602 [Subdoligranulum_variabile_DSM_15176.fna_assembly.RAST.CDS.2517] and COBRAProtein602 [Subdoligranulum_variabile_DSM_15176.fna_assembly.RAST.CDS.2517]

6. UTP:N-acetyl-alpha-D-glucosamine-1-phosphate uridylyltransferase (rxn00293_c0), EC 2.7.7.23
   UTP + N-Acetyl-D-glucosamine1-phosphate → PPi + UDP-N-acetylglucosamine  (cytosol_0)
   Genes: COBRAProtein602 [Subdoligranulum_variabile_DSM_15176.fna_assembly.RAST.CDS.2517] and COBRAProtein602 [Subdoligranulum_variabile_DSM_15176.fna_assembly.RAST.CDS.2517]

7. UDP-N-acetyl-D-glucosamine 2-epimerase (rxn00292_c0), EC 3.2.1.183, 5.1.3.14
   UDP-N-acetylglucosamine + H2O → UDP + N-Acetyl-D-mannosamine  (cytosol_0)
   Genes: COBRAProtein261 [Subdoligranulum_variabile_DSM_15176.fna_assembly.RAST.CDS.478]

8. phosphoenolpyruvate N acetyl D mannosamine C 1 carboxyvinyltransferase phosphate hydrolysing 2 carboxy 2 oxoethyl forming (rxn01316_c0), EC 2.5.1.56, 4.1.3.19
   Phosphoenolpyruvate + H2O + N-Acetyl-D-mannosamine → Phosphate + Neu5Ac  (cytosol_0)
   Genes: COBRAProtein383 [Subdoligranulum_variabile_DSM_15176.fna_assembly.RAST.CDS.2708]

9. UDP-N-acetyl-D-glucosamine 2-epimerase (rxn00297_c0), EC 5.1.3.14
   UDP-N-acetylglucosamine ⇌ UDP-N-acetyl-D-mannosamine  (cytosol_0)
   Genes: COBRAProtein261 [Subdoligranulum_variabile_DSM_15176.fna_assembly.RAST.CDS.478]

10. UDP-N-acetyl-D-mannosamine:NAD+ 1-oxidoreductase (rxn02377_c0), EC 1.1.1.-, 1.1.1.336
   H2O + 2 NAD + UDP-N-acetyl-D-mannosamine ⇌ 3 H+ + 2 NADH + UDP-N-acetyl-D-mannosaminouronate  (cytosol_0)
   Genes: COBRAProtein363 [Subdoligranulum_variabile_DSM_15176.fna_assembly.RAST.CDS.479]

11. Phosphoenolpyruvate UDP N acetyl D glucosamine 1 carboxyvinyl transferase (rxn00461_c0), EC 2.5.1.7
   UDP-N-acetylglucosamine + Phosphoenolpyruvate → Phosphate + UDP-N-acetylglucosamine enolpyruvate  (cytosol_0)
   Genes: COBRAProtein558 [Subdoligranulum_variabile_DSM_15176.fna_assembly.RAST.CDS.2092] or COBRAProtein559 [Subdoligranulum_variabile_DSM_15176.fna_assembly.RAST.CDS.2189]

12. UDP-N-acetyl-D-glucosamine 4-epimerase (rxn00295_c0), EC 5.1.3.2, 5.1.3.7
   UDP-N-acetylglucosamine → UDP-N-acetyl-D-galactosamine  (cytosol_0)
   Genes: unknown gene